AGORA2 Bacillus cereus VD148: Tyrosine metabolism
Organism: Bacillus cereus VD148
11 reactions and 43 genes.

1. 3, 4-Dihydroxyphenylethyleneglycol:NAD+ Oxidoreductase (34DHOXPEGOX), EC 1.1.1.1
   3,4-Dihydroxymandelaldehyde + H+ + NADH <-> 3,4-Dihydroxyphenylethyleneglycol + NAD+  (cytosol)
   Genes: IK3_RS05760 or IK3_RS16380 or WP_000643940.1 or WP_001158488.1 or WP_000645250.1 or IK3_RS14130 or WP_001215029.1 or WP_000438839.1

2. 3-Hydroxyphenylacetate,NADH:oxygen oxidoreductase (3-hydroxylating) (3HPHACOX), EC 1.14.13.3
   3-Hydroxyphenylacetate + H+ + NADH + O2 -> (3,4-dihydroxyphenyl)acetate + H2O + NAD+  (cytosol)
   Genes: IK3_RS14500

3. 3-Maleylpyruvate cis-trans-isomerase (MPTI)
   Maleylpyruvate <-> 3-Fumarylpyruvate  (cytosol)
   Genes: WP_000727478.1 or WP_001214220.1 or WP_000710079.1

4. prephenate dehydrogenase (PPND), EC 1.3.1.12
   NAD+ + Prephenate -> 3-(4-hydroxyphenyl)pyruvate + CO2 + NADH  (cytosol)
   Genes: 1053237.3.2586_15.peg

5. 4-Hydroxyphenylpyruvate:Oxygen Oxidoreductase (34HPPOR), EC 1.13.11.27
   3-(4-hydroxyphenyl)pyruvate + O2 -> CO2 + homogentisate  (cytosol)
   Genes: (WP_000810910.1 or IK3_RS27200) or (WP_000810910.1 or IK3_RS27200)

6. Homogentisate:Oxygen 1, 2-Oxidoreductase (Decyclizing) (HGNTOR), EC 1.13.11.5
   homogentisate + O2 -> 4-maleylacetoacetate + H+  (cytosol)
   Genes: WP_000499906.1 or IK3_RS27190

7. 4-Hydroxyphenylpyruvate:oxygen oxidoreductase (decarboxylating) (34HPPORdc)
   2 3-(4-hydroxyphenyl)pyruvate + O2 -> 2 4-hydroxyphenylacetate + 2 CO2  (cytosol)
   Genes: WP_000467254.1

8. 4-hydroxyphenylacetate,nadh[c]:oxygen oxidoreductase (3-hydroxylating) (4HP34DHPD), EC 1.14.13.3
   4-hydroxyphenylacetate + H+ + NADH + O2 -> (3,4-dihydroxyphenyl)acetate + H2O + NAD+  (cytosol)
   Genes: IK3_RS14500

9. Tyrosine Transaminase (TYRTA), EC 2.6.1.1, 2.6.1.5, 2.6.1.57, 2.6.1.9
   2-Oxoglutarate + L-tyrosine <-> 3-(4-hydroxyphenyl)pyruvate + L-glutamate  (cytosol)
   Genes: 1053237.3.1796_21.peg or 1053237.3.2485_21.peg or 1053237.3.2585_17_20.peg or 1053237.3.2585_17_20.peg or 1053237.3.2801_21.peg or 1053237.3.2869_21.peg or 1053237.3.2870_21.peg or 1053237.3.2871_21.peg or 1053237.3.2941_21.peg or 1053237.3.2974_21.peg or 1053237.3.3651_21.peg or 1053237.3.4053_16_21.peg or 1053237.3.4053_16_21.peg or 1053237.3.4080_17_20.peg or 1053237.3.4080_17_20.peg or 1053237.3.642_21.peg or 1053237.3.647_21.peg

10. PrephenateNADP+ oxidoreductase(decarboxylating) (PPND2), EC 1.3.1.13
   NADP+ + Prephenate -> 3-(4-hydroxyphenyl)pyruvate + CO2 + NADPH  (cytosol)
   Genes: IK3_RS12685 or WP_000335164.1

11. ATP:[protein]-L-tyrosine O-phosphotransferase (receptor-type) (PTPT)
   ATP + H+ + Protein tyrosine <-> Protein Tyrosine Phosphate + ADP  (cytosol)
   Genes: WP_000532280.1 or WP_000438987.1 or WP_000644080.1 or WP_002039193.1 or WP_000890217.1 or WP_000270718.1 or WP_000460015.1 or WP_000648904.1 or WP_000488134.1